One subsystem of Phenylobacterium-zucineum (paromita98/RECONSTRUCTION-OF-GENOME-SCALE-METABOLIC-MODEL), a genome-scale metabolic model of Phenylobacterium zucineum: 4 reactions.

1. lithocholate dehydrogenase, EC 1.1.1.392
   NADP + Lithocholate ⇌ H+ + NADPH + 3-Oxo-5beta-cholanate  (cytosol)

2. 3beta-hydroxycholanate 3-dehydrogenase (NADP+) forming isoLCA, EC 1.1.1.393
   NADP + Isolithocholate ⇌ H+ + NADPH + 3-Oxo-5beta-cholanate  (cytosol)

3. 3alpha-hydroxycholanate dehydrogenase (NADP+) utilizing DCA, EC 1.1.1.392
   NADP + Deoxycholate ⇌ H+ + NADPH + (5beta,12alpha)-12-hydroxy-3-oxocholan-24-oate  (cytosol)

4. 3beta-hydroxycholanate 3-dehydrogenase (NADP+) forming isoDCA, EC 1.1.1.393
   NADP + 3beta,12alpha-dihydroxy-5beta-cholan-24-oate ⇌ H+ + NADPH + (5beta,12alpha)-12-hydroxy-3-oxocholan-24-oate  (cytosol)

Subsystem: iso-bile acids biosynthesis II